Lactobacillus rhamnosus strain Lr140 (Tjmoutinho/Lactobacillus): One carbon pool by folate
Organism: Lacticaseibacillus rhamnosus
9 reactions and 8 genes.
The model file names no subsystems; reactions are grouped by the subsystem or pathway that their identifiers have in BiGG, VMH, KEGG or MetaCyc, so a group may be only a fragment of its pathway.

1. 5-methyltetrahydrofolate:NADP+ oxidoreductase, EC 1.5.1.20
   NADP + 5-Methyltetrahydrofolate <=> NADPH + H+ + 5-10-Methylenetetrahydrofolate  (cytosol)
   Genes: 47715__SBML_DOT\SBML_DOT__peg_._2641 or 47715__SBML_DOT\SBML_DOT__peg_._2750

2. 5,10-methylenetetrahydrofolate:NADP+ oxidoreductase, EC 1.5.1.5
   NADP + 5-10-Methylenetetrahydrofolate <=> NADPH + 5-10-Methenyltetrahydrofolate  (cytosol)
   Genes: 47715__SBML_DOT\SBML_DOT__peg_._490 and 47715__SBML_DOT\SBML_DOT__peg_._490

3. 5,10-Methenyltetrahydrofolate 5-hydrolase(decyclizing), EC 3.5.4.9
   H2O + 5-10-Methenyltetrahydrofolate <=> H+ + 10-Formyltetrahydrofolate  (cytosol)
   Genes: (47715__SBML_DOT\SBML_DOT__peg_._2656 or 47715__SBML_DOT\SBML_DOT__peg_._724) or (47715__SBML_DOT\SBML_DOT__peg_._490 and 47715__SBML_DOT\SBML_DOT__peg_._490)

4. Formate:tetrahydrofolate ligase (ADP-forming), EC 6.3.4.3
   ATP + Formate + Tetrahydrofolate <=> ADP + Phosphate + 10-Formyltetrahydrofolate  (cytosol)
   Genes: 47715__SBML_DOT\SBML_DOT__peg_._2656 or 47715__SBML_DOT\SBML_DOT__peg_._724

5. 5-methyltetrahydrofolate:NAD+ oxidoreductase, EC 1.5.1.20
   NAD + 5-Methyltetrahydrofolate <=> NADH + H+ + 5-10-Methylenetetrahydrofolate  (cytosol)
   Genes: 47715__SBML_DOT\SBML_DOT__peg_._2641 or 47715__SBML_DOT\SBML_DOT__peg_._2750

6. 5-Formyltetrahydrofolate:L-glutamate N-formiminotransferase, EC 2.1.2.5
   L-Glutamate + 5-Formyltetrahydrofolate <=> H+ + Tetrahydrofolate + N-Formyl-L-glutamate  (cytosol)
   Genes: 47715__SBML_DOT\SBML_DOT__peg_._2077

7. 5,6,7,8-Tetrahydrofolate:NADP+ oxidoreductase, EC 1.5.1.3
   NADP + Tetrahydrofolate <=> NADPH + H+ + Dihydrofolate  (cytosol)
   Genes: 47715__SBML_DOT\SBML_DOT__peg_._1702

8. Dihydrofolate:NADP+ oxidoreductase, EC 1.5.1.3
   NADP + Dihydrofolate <=> NADPH + H+ + Folate  (cytosol)
   Genes: 47715__SBML_DOT\SBML_DOT__peg_._1702

9. 5-Formyltetrahydrofolate cyclo-ligase (ADP-forming), EC 6.3.3.2
   ATP + 5-Formyltetrahydrofolate => ADP + Phosphate + 5-10-Methenyltetrahydrofolate  (cytosol)
   Genes: 47715__SBML_DOT\SBML_DOT__peg_._2744